Lipids in an organism or community that the file does not name
Subsystem of SRR9275548.asm1 (Gibbons-Lab/2021_microbiome_course_data), a genome-scale metabolic model of an organism or community that the file does not name. It holds 7 reactions and 7 genes.
The model file names no subsystems; reactions are grouped by the subsystem or pathway that their identifiers have in BiGG, VMH, KEGG or MetaCyc, so a group may be only a fragment of its pathway.

reaction | equation | compartment | EC | gene rule | PMID
Acyl CoA dehydrogenase  decanoyl CoA | Decanoyl CoA + NAD+ ⇌ Trans-Dec-2-enoyl-CoA + H+ + NADH | cytosol | 1.3.99.3 | k141_994_62 | -
Acyl CoA dehydrogenase  dodecanoyl CoA | Dodecanoyl CoA n C120CoA + NAD+ ⇌ H+ + NADH + Trans Dodec 2 enoyl CoA | cytosol | - | k141_994_62 | -
3 hydroxyacyl CoA dehydratase  3 hydroxydodecanoyl CoA | (S)-3-Hydroxydodecanoyl-CoA ⇌ H2O + Trans Dodec 2 enoyl CoA | cytosol | 4.2.1.17, 4.2.1.74 | k141_1131_152 | -
Acyl-CoA dehydrogenase (hexadecanoyl-CoA) | NAD+ + Palmitoyl-CoA (n-C16:0CoA) ⇌ H+ + Trans-Hexadec-2-enoyl-CoA + NADH | cytosol | - | k141_994_62 | -
3 hydroxyacyl CoA dehydratase  3 hydroxybutanoyl CoA | S 3 Hydroxybutyryl CoA ⇌ Crotonoyl-CoA + H2O | cytosol | 4.2.1.150, 4.2.1.17, 4.2.1.55 | k141_1131_152 | -
3 hydroxyacyl CoA dehydrogenase | 3-Hydroxy-2-methylpropanoate + NAD+ → H+ + S Methylmalonate semialdehyde + NADH | cytosol | - | - | -
B-ketoacyl synthetase (n-C14:0) | Acetyl-CoA + 17 H+ + 6 Malonyl CoA + 12 NADPH → 6 CO2 + 7 CoA + 5 H2O + 12 NADP+ + Tetradecanoate (n-C14:0) | cytosol | 2.3.1.41 | (k141_1401_2 and k141_1477_152 and k141_81_3 and k141_81_57) or (k141_1284_89 and k141_1401_2 and k141_1477_152 and k141_81_3 and k141_81_57) | -

Genes: k141_994_62, k141_1131_152, k141_1401_2, k141_1477_152, k141_81_3, k141_81_57, k141_1284_89